Alternate Carbon and Nitrogen source, Amines and Polyamines Metabolism in an organism or community that the file does not name
Subsystem of SRR9220547.asm1 (Gibbons-Lab/2021_microbiome_course_data), a genome-scale metabolic model of an organism or community that the file does not name. It holds 6 reactions and 2 genes.
The model file names no subsystems; reactions are grouped by the subsystem or pathway that their identifiers have in BiGG, VMH, KEGG or MetaCyc, so a group may be only a fragment of its pathway.

reaction | equation | compartment | EC | gene rule | PMID
Betaine-aldehyde dehydrogenase | Betaine aldehyde + H2O + NADP+ -> Glycine betaine + 2 H+ + NADPH | cytosol | 1.2.1.8 | k141_779_20 | -
CHOLINE-SULFATASE-RXN | Choline sulfate + H2O -> Choline + H+ + Sulfate | cytosol | 3.1.6.6 | - | -
Carnitine 3 dehydrogenase | L-Carnitine + NAD+ -> 3 dehydrocarnitine + H+ + NADH | cytosol | - | - | -
3 oxoacid CoA transferase  Succinyl CoA dehydrocarnitine | 3 dehydrocarnitine + Succinyl-CoA -> 3 dehydrocarnitine coenzyme A + Succinate | cytosol | - | - | -
Glycine betaine CoA C acetyltransferase | CoA + 3 dehydrocarnitine coenzyme A <-> Acetyl-CoA + Glycine betaine coenzyme A | cytosol | - | k141_309_120 | -
Glycine betaine CoA thioesterase | Glycine betaine coenzyme A + H2O -> CoA + Glycine betaine + H+ | cytosol | - | - | -

Genes: k141_779_20, k141_309_120